Ubiquinone and other terpenoid-quinone biosynthesis in Corynebacterium pseudotuberculosis (strain I19)
Subsystem of Path2Models BMID000000142662, a genome-scale metabolic model of Corynebacterium pseudotuberculosis (strain I19). It holds 12 reactions and 10 genes.
The model assigns no subsystems; reactions are grouped by the KEGG pathway of their KEGG reaction, so a group may be only a fragment of its pathway. Arrows are two-way because the pipeline did not curate directions.

- H2O + 1,4-dihydroxy-2-naphthoyl-CoA(4-) ⇌ H(+) + 4-(2'-carboxyphenyl)-4-oxobutyryl-CoA in the intracellular. 4-(2-carboxyphenyl)-4-oxobutanoyl-CoA dehydratase (cyclizing) (EC 4.1.3.36), encoded by CpI19_0298. KEGG R07263.
- diphosphate(3-) + AMP + 4-(2'-carboxyphenyl)-4-oxobutyryl-CoA ⇌ CoA + 2-succinatobenzoate + ATP in the intracellular. O-Succinylbenzoate:CoA ligase (AMP-forming) (EC 6.2.1.26), encoded by CpI19_0297. KEGG R04030.
- 2-succinatobenzoate + H2O ⇌ (1R,6R)-2-(3-carboxylatopropanoyl)-6-hydroxycyclohexa-2,4-diene-1-carboxylate in the intracellular. (1R,6R)-6-hydroxy-2-succinylcyclohexa-2,4-diene-1-carboxylate hydrolyase (2-succinylbenzoate-forming) (EC 4.2.1.113), encoded by CpI19_0300. KEGG R04031.
- chorismate(2-) ⇌ isochorismate(2-) in the intracellular. chorismate hydroxymutase (EC 5.4.4.2, 5.4.99.6), encoded by CpI19_0903. KEGG R01717.
- H(+) + 2-oxoglutarate + isochorismate(2-) ⇌ CO(2) + 2-succinyl-5-enolpyruvyl-6-hydroxy-3-cyclohexene-1-carboxylate in the intracellular. 2-succinyl-5-enolpyruvyl-6-hydroxy-3-cyclohexene-1-carboxylate synthase (EC 2.2.1.9), encoded by CpI19_0301. KEGG R08165.
- 1,4-dihydroxy-2-naphthoate + all-trans-Octaprenyl diphosphate ⇌ diphosphate(3-) + CO(2) + 2-Demethylmenaquinone in the intracellular. all-trans-polyprenyl diphosphate:1,4-dihydroxy-2-naphthoate polyprenyltransferase (EC 2.5.1.74), encoded by CpI19_0296. KEGG R05617.
- H(+) + S-adenosyl-L-homocysteine + Menaquinone ⇌ S-adenosyl-L-methionine + 2-Demethylmenaquinone in the intracellular. S-adenosyl-L-methione:demethylmenaquinone methyltransferase (EC 2.1.1.163), encoded by CpI19_0304. KEGG R04993.
- H(+) + Phylloquinone + S-adenosyl-L-homocysteine ⇌ S-adenosyl-L-methionine + demethylphylloquinone in the intracellular. R06859 (EC 2.1.1.163), encoded by CpI19_0304. KEGG R06859.
- 1,4-dihydroxy-2-naphthoate + Phytyl diphosphate ⇌ diphosphate(3-) + CO(2) + demethylphylloquinone in the intracellular. R06858 (EC 2.5.1.-), encoded by CpI19_0296. KEGG R06858.
- S-adenosyl-L-homocysteine + 2-Polyprenyl-3-methyl-6-methoxy-1,4-benzoquinone ⇌ S-adenosyl-L-methionine + 2-Polyprenyl-6-methoxy-1,4-benzoquinone in the intracellular. R08774 (EC 2.1.1.201), encoded by CpI19_0304. KEGG R08774.
- H(+) + S-adenosyl-L-homocysteine + 2-Octaprenyl-3-methyl-6-methoxy-1,4-benzoquinone ⇌ S-adenosyl-L-methionine + 6-methoxy-2-octaprenyl-1,4-benzoquinone in the intracellular. methyltransferase (EC 2.1.1.163, 2.1.1.201), encoded by CpI19_0304. KEGG R04990.
- 2-oxoglutarate + L-tyrosine zwitterion ⇌ 3-(4-hydroxyphenyl)pyruvate + L-glutamate in the intracellular. L-tyrosine:2-oxoglutarate aminotransferase (EC 2.6.1.1, 2.6.1.5, 2.6.1.57, 2.6.1.9), encoded by CpI19_0122 or CpI19_1363 or CpI19_1498. KEGG R00734.

Genes: CpI19_0298, CpI19_0297, CpI19_0300, CpI19_0301, CpI19_0903, CpI19_0304, CpI19_0296, CpI19_0122, CpI19_1363, CpI19_1498